Cardiolipin Biosynthesis CL(18:1(11Z)/18:1(11Z)/20:4(5Z,8Z,11Z,14Z)/18:1(11Z)) (SMP0078767, PW079783)

Organism: Bos taurus
Category: Metabolic

Description
Cardiolipin (CL) is an important component of the inner mitochondrial membrane where it constitutes about 20% of the total lipid composition. It is essential for the optimal function of numerous enzymes that are involved in mitochondrial energy metabolism. (Wikipedia) Cardiolipin biosynthesis occurs mainly in the mitochondria, but there also exists an alternative synthesis route for CDP-diacylglycerol that takes place in the endoplasmic reticulum. This second route may supplement this pathway. All membrane-localized enzymes are coloured dark green in the image. First, dihydroxyacetone phosphate (or glycerone phosphate) from glycolysis is used by the cytosolic enzyme glycerol-3-phosphate dehydrogenase [NAD(+)] to synthesize sn-glycerol 3-phosphate. Second, the mitochondrial outer membrane enzyme glycerol-3-phosphate acyltransferase esterifies an acyl-group to the sn-1 position of sn-glycerol 3-phosphate to form 1-acyl-sn-glycerol 3-phosphate (lysophosphatidic acid or LPA). Third, the enzyme 1-acyl-sn-glycerol-3-phosphate acyltransferase converts LPA into phosphatidic acid (PA or 1,2-diacyl-sn-glycerol 3-phosphate) by esterifying an acyl-group to the sn-2 position of the glycerol backbone. PA is then transferred to the inner mitochondrial membrane to continue cardiolipin synthesis. Fourth, magnesium-dependent phosphatidate cytidylyltransferase catalyzes the conversion of PA into CDP-diacylglycerol. Fifth, CDP-diacylglycerol--glycerol-3-phosphate 3-phosphatidyltransferase synthesizes phosphatidylglycerophosphate (PGP). Sixth, phosphatidylglycerophosphatase and protein-tyrosine phosphatase dephosphorylates PGP to form phosphatidylglycerol (PG). Last, cardiolipin synthase catalyzes the synthesis of cardiolipin by transferring a phosphatidyl group from a second CDP-diacylglycerol to PG. It requires a divalent metal cation cofactor.

Reactions and transport
1. NADH + Dihydroxyacetone phosphate + Hydrogen Ion => NAD + Glycerol 3-phosphate; catalysed by Glycerol-3-phosphate dehydrogenase [NAD(+)], cytoplasmic (GPD1)
2. Glycerol 3-phosphate + cis-Vaccenoyl-CoA => Coenzyme A + LPA(18:1(11Z)/0:0); catalysed by Dihydroxyacetone phosphate acyltransferase (GNPAT)
3. LPA(18:1(11Z)/0:0) + cis-Vaccenoyl-CoA => Coenzyme A + PA(18:1(11Z)/18:1(11Z)); catalysed by 1-acyl-sn-glycerol-3-phosphate acyltransferase delta (AGPAT4)
4. Transport: PA(18:1(11Z)/18:1(11Z)) [Mitochondrial Outer Membrane] => PA(18:1(11Z)/18:1(11Z)) [Mitochondrial Inner Membrane]
5. Cytidine triphosphate + PA(18:1(11Z)/18:1(11Z)) => Pyrophosphate + CDP-DG(18:1(11Z)/18:1(11Z)); catalysed by Phosphatidate cytidylyltransferase 2 (CDS2); EC 2.7.7.41
6. CDP-DG(18:1(11Z)/18:1(11Z)) + Glycerol 3-phosphate => Cytidine monophosphate + PGP(18:1(11Z)/18:1(11Z)); catalysed by CDP-diacylglycerol--glycerol-3-phosphate 3-phosphatidyltransferase, mitochondrial (PGS1); EC 2.7.8.5
7. Water + PGP(18:1(11Z)/18:1(11Z)) => Phosphate + PG(18:1(11Z)/18:1(11Z)); catalysed by Protein tyrosine phosphatase, mitochondrial 1 (PTPMT1)
8. CDP-DG(20:4(5Z,8Z,11Z,14Z)/18:1(11Z)) + PG(18:1(11Z)/18:1(11Z)) => Cytidine monophosphate + CL(18:1(11Z)/18:1(11Z)/20:4(5Z,8Z,11Z,14Z)/18:1(11Z)); catalysed by CRLS1 protein (CRLS1)

Linked pathways
Glycolysis via Dihydroxyacetone phosphate

Proteins
Glycerol-3-phosphate dehydrogenase [NAD(+)], cytoplasmic (GPD1, Q5EA88); Phosphatidate cytidylyltransferase 2 (CDS2, A0JNC1); Dihydroxyacetone phosphate acyltransferase (GNPAT, A4IF87); CDP-diacylglycerol--glycerol-3-phosphate 3-phosphatidyltransferase, mitochondrial (PGS1, Q2KJ28); CRLS1 protein (CRLS1, A5PJS7); Protein tyrosine phosphatase, mitochondrial 1 (PTPMT1, Q2NKZ7); 1-acyl-sn-glycerol-3-phosphate acyltransferase delta (AGPAT4, Q5E9R2)

Metabolites
CDP-DG(18:1(11Z)/18:1(11Z)); CDP-DG(20:4(5Z,8Z,11Z,14Z)/18:1(11Z)); CL(18:1(11Z)/18:1(11Z)/20:4(5Z,8Z,11Z,14Z)/18:1(11Z)); Coenzyme A; Cytidine monophosphate; Cytidine triphosphate; Dihydroxyacetone phosphate; Glycerol 3-phosphate; Hydrogen Ion; LPA(18:1(11Z)/0:0); NAD; NADH; PA(18:1(11Z)/18:1(11Z)); PG(18:1(11Z)/18:1(11Z)); PGP(18:1(11Z)/18:1(11Z)); Phosphate; Pyrophosphate; Water; cis-Vaccenoyl-CoA